# Carbon metabolism - Hymenobacter sp. PAMC 26628
KEGG pathway hyz01200
Organism: Hymenobacter sp. PAMC 26628 (Prokaryotes > Bacteria > Bacteroidota > Hymenobacter)
Projected from a reference pathway through KEGG orthologs, so not all of it need apply to this organism.
Class: Pathway map

Carbon metabolism is the most basic aspect of life. This map presents an overall view of central carbon metabolism, where the number of carbons is shown for each compound denoted by a circle, excluding a cofactor (CoA, CoM, THF, or THMPT) that is replaced by an asterisk. The map contains carbon utilization pathways of glycolysis (map00010), pentose phosphate pathway (map00030), and citrate cycle (map00020), and six known carbon fixation pathways (map00710 and map00720) as well as some pathways of methane metabolism (map00680). The six carbon fixation pathways are: (1) reductive pentose phosphate cycle (Calvin cycle) in plants and cyanobacteria that perform oxygenic photosynthesis, (2) reductive citrate cycle in photosynthetic green sulfur bacteria and some chemolithoautotrophs, (3) 3-hydroxypropionate bi-cycle in photosynthetic green nonsulfur bacteria, two variants of 4-hydroxybutyrate pathways in Crenarchaeota called (4) hydroxypropionate-hydroxybutyrate cycle and (5) dicarboxylate-hydroxybutyrate cycle, and (6) reductive acetyl-CoA pathway in methanogenic bacteria.

## Glycolysis, core module involving three-carbon compounds (module M00002, complete in this genome)
1) Glycerone phosphate <=> D-Glyceraldehyde 3-phosphate. D-Glyceraldehyde 3-phosphate <=> Glycerone phosphate (R01015, EC 5.3.1.1). Catalysed by triosephosphate isomerase (TIM): AXW84_02715, AXW84_11440.
2) D-Glyceraldehyde 3-phosphate <=> 3-Phospho-D-glyceroyl phosphate. D-Glyceraldehyde 3-phosphate + Orthophosphate + NAD+ <=> 3-Phospho-D-glyceroyl phosphate + NADH + H+ (R01061, EC 1.2.1.12). Catalysed by glyceraldehyde 3-phosphate dehydrogenase (phosphorylating): AXW84_12610.
3) 3-Phospho-D-glyceroyl phosphate <=> 3-Phospho-D-glycerate. ATP + 3-Phospho-D-glycerate <=> ADP + 3-Phospho-D-glyceroyl phosphate (R01512, EC 2.7.2.3). Catalysed by phosphoglycerate kinase: pgk (AXW84_06570).
4) 3-Phospho-D-glycerate <=> 2-Phospho-D-glycerate. 2-Phospho-D-glycerate <=> 3-Phospho-D-glycerate (R01518, EC 5.4.2.11, 5.4.2.12). Catalysed by 2,3-bisphosphoglycerate-dependent phosphoglycerate mutase: gpmA (AXW84_09445); 2,3-bisphosphoglycerate-independent phosphoglycerate mutase: AXW84_21545.
5) 2-Phospho-D-glycerate <=> Phosphoenolpyruvate. 2-Phospho-D-glycerate <=> Phosphoenolpyruvate + H2O (R00658, EC 4.2.1.11). Catalysed by enolase 1/2/3: eno (AXW84_17810).
6) Phosphoenolpyruvate => Pyruvate. ATP + Pyruvate <=> ADP + Phosphoenolpyruvate (R00200, EC 2.7.1.40). Catalysed by pyruvate kinase: AXW84_04075.

## Pentose phosphate pathway, non-oxidative phase, fructose-6P => ribose-5P (module M00007, complete in this genome)
1) D-Fructose 6-phosphate + D-Glyceraldehyde 3-phosphate <=> D-Erythrose 4-phosphate + D-Xylulose 5-phosphate (R01067, EC 2.2.1.1). Catalysed by transketolase: AXW84_01655, AXW84_01660, AXW84_06765.
2) D-Erythrose 4-phosphate + D-Fructose 6-phosphate <=> Sedoheptulose 7-phosphate + D-Glyceraldehyde 3-phosphate. Sedoheptulose 7-phosphate + D-Glyceraldehyde 3-phosphate <=> D-Erythrose 4-phosphate + D-Fructose 6-phosphate (R08575, EC 2.2.1.2). Catalysed by transaldolase: AXW84_10835; transaldolase / glucose-6-phosphate isomerase: AXW84_10135.
3) Sedoheptulose 7-phosphate + D-Glyceraldehyde 3-phosphate <=> D-Ribose 5-phosphate + D-Xylulose 5-phosphate (R01641, EC 2.2.1.1). Catalysed by transketolase: AXW84_01655, AXW84_01660, AXW84_06765.
4) D-Xylulose 5-phosphate <=> D-Ribulose 5-phosphate. D-Ribulose 5-phosphate <=> D-Xylulose 5-phosphate (R01529, EC 5.1.3.1). Catalysed by ribulose-phosphate 3-epimerase: AXW84_09585.
5) D-Ribulose 5-phosphate <=> D-Ribose 5-phosphate. D-Ribose 5-phosphate <=> D-Ribulose 5-phosphate (R01056, EC 5.3.1.6). Catalysed by ribose 5-phosphate isomerase A: AXW84_05415.

## Citrate cycle, first carbon oxidation, oxaloacetate => 2-oxoglutarate (module M00010, complete in this genome)
1) Oxaloacetate + Acetyl-CoA <=> Citrate. Citrate + CoA <=> Acetyl-CoA + H2O + Oxaloacetate (R00351, EC 2.3.3.1). Catalysed by citrate synthase: gltA (AXW84_08245).
2) Citrate => Isocitrate. Citrate <=> cis-Aconitate + H2O (R01325, EC 4.2.1.3). Catalysed by aconitate hydratase A / 2-methylisocitrate dehydratase: AXW84_06410. Then: Isocitrate <=> cis-Aconitate + H2O (R01900, EC 4.2.1.3). Catalysed by aconitate hydratase A / 2-methylisocitrate dehydratase: AXW84_06410. Alternatively: Citrate <=> Isocitrate (R01324, EC 4.2.1.3). Catalysed by aconitate hydratase A / 2-methylisocitrate dehydratase: AXW84_06410.
3) Isocitrate => 2-Oxoglutarate. Isocitrate + NADP+ <=> Oxalosuccinate + NADPH + H+ (R01899, EC 1.1.1.42). Catalysed by isocitrate dehydrogenase: AXW84_03495, AXW84_09360. Then: Oxalosuccinate <=> 2-Oxoglutarate + CO2 (R00268, EC 1.1.1.42). Catalysed by isocitrate dehydrogenase: AXW84_03495, AXW84_09360. Alternatively: Isocitrate + NADP+ <=> 2-Oxoglutarate + CO2 + NADPH + H+ (R00267, EC 1.1.1.42). Catalysed by isocitrate dehydrogenase: AXW84_03495, AXW84_09360. Alternatively: Isocitrate + NAD+ <=> 2-Oxoglutarate + CO2 + NADH + H+ (R00709, EC 1.1.1.41). Catalysed by isocitrate dehydrogenase (NAD+): AXW84_20475.

## Glycine cleavage system (module M00621, complete in this genome)
1) Glycine + Lipoylprotein <=> [Protein]-S8-aminomethyldihydrolipoyllysine + CO2 (R03425, EC 1.4.4.2). Catalysed by glycine cleavage system P protein (glycine dehydrogenase): AXW84_01485.
2) [Protein]-S8-aminomethyldihydrolipoyllysine + Tetrahydrofolate <=> Dihydrolipoylprotein + 5,10-Methylenetetrahydrofolate + Ammonia (R04125, EC 2.1.2.10). Catalysed by glycine cleavage system T protein (aminomethyltransferase): AXW84_16040.
3) Dihydrolipoylprotein => Lipoylprotein. Dihydrolipoylprotein + NAD+ <=> Lipoylprotein + NADH + H+ (R03815, EC 1.8.1.4). Catalysed by dihydrolipoyl dehydrogenase: AXW84_01595, AXW84_05650.
4) From the substrate of step 2: Glycine + Tetrahydrofolate => Ammonia + 5,10-Methylenetetrahydrofolate. Glycine + Tetrahydrofolate + NAD+ <=> 5,10-Methylenetetrahydrofolate + Ammonia + CO2 + NADH + H+ (R01221, EC 1.4.1.27). Catalysed by glycine cleavage system P protein (glycine dehydrogenase): AXW84_01485; dihydrolipoyl dehydrogenase: AXW84_01595, AXW84_05650; glycine cleavage system T protein (aminomethyltransferase): AXW84_16040; glycine cleavage system H protein: AXW84_18840.

## Cysteine biosynthesis, serine => cysteine (module M00021, complete in this genome)
1) L-Serine => O-Acetyl-L-serine. L-Serine + Acetyl-CoA <=> O-Acetyl-L-serine + CoA (R00586, EC 2.3.1.30). Catalysed by serine O-acetyltransferase: AXW84_04330.
2) O-Acetyl-L-serine + Hydrogen sulfide => L-Cysteine. O-Acetyl-L-serine + Hydrogen sulfide <=> L-Cysteine + Acetate (R00897, EC 2.5.1.47). Catalysed by cysteine synthase: AXW84_04340.

## Reductive pentose phosphate cycle (Calvin cycle) (module M00165, partly present)
1) CO2 + D-Ribulose 1,5-bisphosphate => 3-Phospho-D-glycerate. Reaction R00024. No gene is listed for this step.
2) 3-Phospho-D-glycerate <=> 3-Phospho-D-glyceroyl phosphate. Reaction R01512 (pgk), as in step 3 of module M00002.
3) 3-Phospho-D-glyceroyl phosphate <=> D-Glyceraldehyde 3-phosphate. Reaction R01061 (AXW84_12610), as in step 2 of module M00002.
4) D-Glyceraldehyde 3-phosphate <=> Glycerone phosphate. Reaction R01015 (AXW84_02715, AXW84_11440), as in step 1 of module M00002.
5) D-Glyceraldehyde 3-phosphate + Glycerone phosphate <=> D-Fructose 1,6-bisphosphate. D-Fructose 1,6-bisphosphate <=> Glycerone phosphate + D-Glyceraldehyde 3-phosphate (R01068, EC 4.1.2.13). Catalysed by fructose-bisphosphate aldolase, class I: AXW84_11595; fructose-bisphosphate aldolase, class II: AXW84_12925.
6) D-Fructose 1,6-bisphosphate => D-Fructose 6-phosphate. D-Fructose 1,6-bisphosphate + H2O <=> D-Fructose 6-phosphate + Orthophosphate (R00762, EC 3.1.3.11). Catalysed by fructose-1,6-bisphosphatase I: AXW84_08570.
7) D-Fructose 6-phosphate + D-Glyceraldehyde 3-phosphate <=> D-Erythrose 4-phosphate + D-Xylulose 5-phosphate. Reaction R01067 (AXW84_01655, AXW84_01660, AXW84_06765), as in step 1 of module M00007.
8) D-Erythrose 4-phosphate + Glycerone phosphate => Sedoheptulose 1,7-bisphosphate. Sedoheptulose 1,7-bisphosphate <=> Glycerone phosphate + D-Erythrose 4-phosphate (R01829, EC 4.1.2.13). Catalysed by fructose-bisphosphate aldolase, class I: AXW84_11595; fructose-bisphosphate aldolase, class II: AXW84_12925.
9) From the product of step 7: D-Erythrose 4-phosphate + D-Fructose 6-phosphate <=> Sedoheptulose 7-phosphate + D-Glyceraldehyde 3-phosphate. Reaction R08575 (AXW84_10835, AXW84_10135), as in step 2 of module M00007.
10) From the product of step 8: Sedoheptulose 1,7-bisphosphate => Sedoheptulose 7-phosphate. Reaction R01845. No gene is listed for this step.
11) Sedoheptulose 7-phosphate + D-Glyceraldehyde 3-phosphate <=> D-Ribose 5-phosphate + D-Xylulose 5-phosphate. Reaction R01641 (AXW84_01655, AXW84_01660, AXW84_06765), as in step 3 of module M00007.
12) D-Ribose 5-phosphate <=> D-Ribulose 5-phosphate. Reaction R01056 (AXW84_05415), as in step 5 of module M00007.
13) From the product of step 11: D-Xylulose 5-phosphate <=> D-Ribulose 5-phosphate. Reaction R01529 (AXW84_09585), as in step 4 of module M00007.
14) D-Ribulose 5-phosphate => D-Ribulose 1,5-bisphosphate. Reaction R01523. No gene is listed for this step.

## Pentose phosphate pathway (Pentose phosphate cycle) (module M00004, partly present)
1) beta-D-Glucose 6-phosphate => D-Glucono-1,5-lactone 6-phosphate. beta-D-Glucose 6-phosphate + NADP+ <=> D-Glucono-1,5-lactone 6-phosphate + NADPH + H+ (R02736, EC 1.1.1.363, 1.1.1.49). Catalysed by glucose-6-phosphate 1-dehydrogenase: AXW84_05405. Alternatively: beta-D-Glucose 6-phosphate + NAD+ <=> D-Glucono-1,5-lactone 6-phosphate + NADH + H+ (R10907, EC 1.1.1.363). Catalysed by glucose-6-phosphate 1-dehydrogenase: AXW84_05405.
2) D-Glucono-1,5-lactone 6-phosphate => 6-Phospho-D-gluconate. D-Glucono-1,5-lactone 6-phosphate + H2O <=> 6-Phospho-D-gluconate (R02035, EC 3.1.1.31). Catalysed by 6-phosphogluconolactonase: AXW84_05410; 6-phosphogluconolactonase: AXW84_10525.
3) 6-Phospho-D-gluconate => D-Ribulose 5-phosphate. Reaction R01528 or R10221. No gene is listed for this step.
4) D-Ribulose 5-phosphate <=> D-Xylulose 5-phosphate. Reaction R01529 (AXW84_09585), as in step 4 of module M00007.
5) From the product of step 3: D-Ribulose 5-phosphate <=> D-Ribose 5-phosphate. Reaction R01056 (AXW84_05415), as in step 5 of module M00007.
6) D-Ribose 5-phosphate + D-Xylulose 5-phosphate <=> Sedoheptulose 7-phosphate + D-Glyceraldehyde 3-phosphate. Reaction R01641 (AXW84_01655, AXW84_01660, AXW84_06765), as in step 3 of module M00007.
7) Sedoheptulose 7-phosphate + D-Glyceraldehyde 3-phosphate <=> D-Erythrose 4-phosphate + D-Fructose 6-phosphate. Reaction R08575 (AXW84_10835, AXW84_10135), as in step 2 of module M00007.
8) D-Erythrose 4-phosphate + D-Xylulose 5-phosphate <=> D-Fructose 6-phosphate + D-Glyceraldehyde 3-phosphate. Reaction R01067 (AXW84_01655, AXW84_01660, AXW84_06765), as in step 1 of module M00007.
9) D-Fructose 6-phosphate <=> alpha-D-Glucose 6-phosphate. alpha-D-Glucose 6-phosphate <=> D-Fructose 6-phosphate (R13199, EC 5.3.1.9). Catalysed by transaldolase / glucose-6-phosphate isomerase: AXW84_10135.
10) alpha-D-Glucose 6-phosphate <=> beta-D-Glucose 6-phosphate (R02739, EC 5.3.1.9). Catalysed by transaldolase / glucose-6-phosphate isomerase: AXW84_10135.

## Citrate cycle (TCA cycle, Krebs cycle) (module M00009, partly present)
1) Acetyl-CoA + Oxaloacetate <=> Citrate. Reaction R00351 (gltA), as in step 1 of module M00010.
2) Citrate => Isocitrate. Reaction R01325 (AXW84_06410), as in step 2 of module M00010. Then: Reaction R01900 (AXW84_06410), as in step 2 of module M00010. Alternatively: Reaction R01324 (AXW84_06410), as in step 2 of module M00010.
3) Isocitrate => 2-Oxoglutarate. Reaction R01899 (AXW84_03495, AXW84_09360), as in step 3 of module M00010. Then: Reaction R00268 (AXW84_03495, AXW84_09360), as in step 3 of module M00010. Alternatively: Reaction R00267 (AXW84_03495, AXW84_09360), as in step 3 of module M00010. Alternatively: Reaction R00709 (AXW84_20475), as in step 3 of module M00010.
4) 2-Oxoglutarate + Enzyme N6-(lipoyl)lysine => [Dihydrolipoyllysine-residue succinyltransferase] S-succinyldihydrolipoyllysine. 2-Oxoglutarate + Thiamin diphosphate <=> 3-Carboxy-1-hydroxypropyl-ThPP + CO2 (R00621, EC 1.2.4.2). Catalysed by 2-oxoglutarate dehydrogenase E1 component: AXW84_01580. Then: 3-Carboxy-1-hydroxypropyl-ThPP + Enzyme N6-(lipoyl)lysine <=> [Dihydrolipoyllysine-residue succinyltransferase] S-succinyldihydrolipoyllysine + Thiamin diphosphate (R03316, EC 1.2.4.2). Catalysed by 2-oxoglutarate dehydrogenase E1 component: AXW84_01580. Alternatively: 2-Oxoglutarate + Enzyme N6-(lipoyl)lysine <=> [Dihydrolipoyllysine-residue succinyltransferase] S-succinyldihydrolipoyllysine + CO2 (R01700, EC 1.2.4.2). Catalysed by 2-oxoglutarate dehydrogenase E1 component: AXW84_01580.
5) [Dihydrolipoyllysine-residue succinyltransferase] S-succinyldihydrolipoyllysine => Succinyl-CoA + Enzyme N6-(dihydrolipoyl)lysine. Succinyl-CoA + Enzyme N6-(dihydrolipoyl)lysine <=> CoA + [Dihydrolipoyllysine-residue succinyltransferase] S-succinyldihydrolipoyllysine (R02570, EC 2.3.1.61). Catalysed by 2-oxoglutarate dehydrogenase E2 component (dihydrolipoamide succinyltransferase): AXW84_01585, AXW84_08715.
6) Enzyme N6-(dihydrolipoyl)lysine => Enzyme N6-(lipoyl)lysine. Enzyme N6-(dihydrolipoyl)lysine + NAD+ <=> Enzyme N6-(lipoyl)lysine + NADH + H+ (R07618, EC 1.8.1.4). Catalysed by dihydrolipoyl dehydrogenase: AXW84_01595, AXW84_05650.
7) Succinyl-CoA <=> Succinate. ATP + Succinate + CoA <=> ADP + Orthophosphate + Succinyl-CoA (R00405, EC 6.2.1.5). Catalysed by succinyl-CoA synthetase alpha subunit: AXW84_03625; succinyl-CoA synthetase beta subunit: sucC (AXW84_06545).
8) Succinate <=> Fumarate. Quinone + Succinate <=> Hydroquinone + Fumarate (R02164, EC 1.3.5.1). Catalysed by succinate dehydrogenase flavoprotein subunit: sdhA (AXW84_06350); succinate dehydrogenase iron-sulfur subunit: AXW84_06345.
9) Fumarate <=> (S)-Malate. (S)-Malate <=> Fumarate + H2O (R01082, EC 4.2.1.2). Catalysed by fumarate hydratase, class II: fumC (AXW84_20835).
10) (S)-Malate => Oxaloacetate. (S)-Malate + NAD+ <=> Oxaloacetate + NADH + H+ (R00342, EC 1.1.1.37). Catalysed by malate dehydrogenase: AXW84_04845. Alternatively: (S)-Malate + Quinone <=> Oxaloacetate + Hydroquinone (R00361, EC 1.1.5.4). Catalysed by malate dehydrogenase (quinone): AXW84_08110.

## Semi-phosphorylative Entner-Doudoroff pathway, gluconate => glycerate-3P (module M00308, partly present)
1) D-Gluconic acid => 2-Dehydro-3-deoxy-D-gluconate. Reaction R01538. No gene is listed for this step.
2) 2-Dehydro-3-deoxy-D-gluconate => 2-Dehydro-3-deoxy-6-phospho-D-gluconate. ATP + 2-Dehydro-3-deoxy-D-gluconate <=> ADP + 2-Dehydro-3-deoxy-6-phospho-D-gluconate (R01541, EC 2.7.1.45). Catalysed by 2-dehydro-3-deoxygluconokinase: AXW84_07070.
3) 2-Dehydro-3-deoxy-6-phospho-D-gluconate <=> D-Glyceraldehyde 3-phosphate + Pyruvate (R05605, EC 4.1.2.14). Catalysed by 2-dehydro-3-deoxyphosphogluconate aldolase / (4S)-4-hydroxy-2-oxoglutarate aldolase: AXW84_07065.
4) D-Glyceraldehyde 3-phosphate <=> 3-Phospho-D-glyceroyl phosphate. Reaction R01061 (AXW84_12610), as in step 2 of module M00002.
5) 3-Phospho-D-glyceroyl phosphate <=> 3-Phospho-D-glycerate. Reaction R01512 (pgk), as in step 3 of module M00002.

## Propanoyl-CoA metabolism, propanoyl-CoA => succinyl-CoA (module M00741, partly present)
1) Propanoyl-CoA => (S)-Methylmalonyl-CoA. ATP + Propanoyl-CoA + HCO3- <=> ADP + Orthophosphate + (S)-Methylmalonyl-CoA (R01859, EC 6.4.1.3). Catalysed by propionyl-CoA carboxylase beta subunit: AXW84_05150.
2) (S)-Methylmalonyl-CoA => (R)-Methylmalonyl-CoA. (R)-Methylmalonyl-CoA <=> (S)-Methylmalonyl-CoA (R02765, EC 5.1.99.1). Catalysed by methylmalonyl-CoA/ethylmalonyl-CoA epimerase: AXW84_13610.
3) (R)-Methylmalonyl-CoA <=> Succinyl-CoA (R00833, EC 5.4.99.2). Catalysed by methylmalonyl-CoA mutase: AXW84_16250, AXW84_16260.

## Serine biosynthesis, glycerate-3P => serine (module M00020, partly present)
1) 3-Phospho-D-glycerate => 3-Phosphonooxypyruvate. 3-Phospho-D-glycerate + NAD+ <=> 3-Phosphonooxypyruvate + NADH + H+ (R01513, EC 1.1.1.95). Catalysed by D-3-phosphoglycerate dehydrogenase / 2-oxoglutarate reductase: AXW84_10110, AXW84_15465.
2) 3-Phosphonooxypyruvate => O-Phospho-L-serine. O-Phospho-L-serine + 2-Oxoglutarate <=> 3-Phosphonooxypyruvate + L-Glutamate (R04173, EC 2.6.1.52). Catalysed by phosphoserine aminotransferase: AXW84_08640.
3) O-Phospho-L-serine => L-Serine. Reaction R00582. No gene is listed for this step.

## Further reactions
  Acetyl-CoA => Malonyl-CoA. ATP + Acetyl-CoA + HCO3- <=> ADP + Orthophosphate + Malonyl-CoA (R00742, EC 6.4.1.2). Catalysed by acetyl-CoA carboxylase, biotin carboxylase subunit: AXW84_09440, AXW84_10180; acetyl-CoA carboxylase carboxyl transferase subunit alpha: AXW84_11130; acetyl-CoA carboxylase biotin carboxyl carrier protein: AXW84_10175.
  Crotonoyl-CoA <=> (S)-3-Hydroxybutanoyl-CoA. (S)-3-Hydroxybutanoyl-CoA <=> Crotonoyl-CoA + H2O (R03026, EC 4.2.1.150). Catalysed by short-chain-enoyl-CoA hydratase: AXW84_18965.
  (S)-3-Hydroxybutanoyl-CoA <=> Acetoacetyl-CoA. (S)-3-Hydroxybutanoyl-CoA + NAD+ <=> Acetoacetyl-CoA + NADH + H+ (R01975, EC 1.1.1.35). Catalysed by 3-hydroxyacyl-CoA dehydrogenase: AXW84_02580.
  Acetoacetyl-CoA <=> Acetyl-CoA. 2 Acetyl-CoA <=> CoA + Acetoacetyl-CoA (R00238, EC 2.3.1.9). Catalysed by acetyl-CoA C-acetyltransferase: AXW84_07975.
  (2S)-Ethylmalonyl-CoA <=> (2R)-Ethylmalonyl-CoA (R09979, EC 5.1.99.1). Catalysed by methylmalonyl-CoA/ethylmalonyl-CoA epimerase: AXW84_13610.
  Pyruvate => Oxaloacetate. ATP + Pyruvate + HCO3- <=> ADP + Orthophosphate + Oxaloacetate (R00344, EC 6.4.1.1). Catalysed by pyruvate carboxylase: AXW84_12245.
  D-Fructose 6-phosphate => D-Fructose 1,6-bisphosphate. ATP + D-Fructose 6-phosphate <=> ADP + D-Fructose 1,6-bisphosphate (R00756, EC 2.7.1.11). Catalysed by 6-phosphofructokinase 1: AXW84_13225.
  Hydrogen peroxide => Oxygen. 2 Hydrogen peroxide <=> Oxygen + 2 H2O (R00009, EC 1.11.1.6). Catalysed by catalase: katE (AXW84_09920), AXW84_20185.
  Glycine => L-Serine. 5,10-Methylenetetrahydrofolate + Glycine + H2O <=> Tetrahydrofolate + L-Serine (R00945, EC 2.1.2.1). Catalysed by glycine hydroxymethyltransferase: glyA (AXW84_20380).
  Acetate <=> Acetyl phosphate. ATP + Acetate <=> ADP + Acetyl phosphate (R00315, EC 2.7.2.1). Catalysed by acetate kinase: AXW84_11610.
  Acetate => Acetyl-CoA. ATP + Acetate + CoA <=> AMP + Diphosphate + Acetyl-CoA (R00235, EC 6.2.1.1). Catalysed by acetyl-CoA synthetase: AXW84_08885.
  Formate + Tetrahydrofolate => 10-Formyltetrahydrofolate. Tetrahydrofolate + Formate + ATP <=> ADP + Orthophosphate + 10-Formyltetrahydrofolate (R00943, EC 6.3.4.3). Catalysed by formate--tetrahydrofolate ligase: AXW84_22165.
  10-Formyltetrahydrofolate => 5,10-Methenyltetrahydrofolate. 5,10-Methenyltetrahydrofolate + H2O <=> 10-Formyltetrahydrofolate + H+ (R01655, EC 3.5.4.9). Catalysed by methylenetetrahydrofolate dehydrogenase (NADP+) / methenyltetrahydrofolate cyclohydrolase: AXW84_08220.
  5,10-Methenyltetrahydrofolate => 5,10-Methylenetetrahydrofolate. 5,10-Methylenetetrahydrofolate + NADP+ <=> 5,10-Methenyltetrahydrofolate + NADPH (R01220, EC 1.5.1.5). Catalysed by methylenetetrahydrofolate dehydrogenase (NADP+) / methenyltetrahydrofolate cyclohydrolase: AXW84_08220.
  5,10-Methylenetetrahydrofolate => 5-Methyltetrahydrofolate. 5-Methyltetrahydrofolate + NAD+ <=> 5,10-Methylenetetrahydrofolate + NADH + H+ (R07168, EC 1.5.1.54). Catalysed by methylenetetrahydrofolate reductase (NADH): AXW84_00460.
  Oxaloacetate => Phosphoenolpyruvate. ATP + Oxaloacetate <=> ADP + Phosphoenolpyruvate + CO2 (R00341, EC 4.1.1.49). Catalysed by phosphoenolpyruvate carboxykinase (ATP): AXW84_11075.
  (S)-Malate <=> Pyruvate + CO2. (S)-Malate + NADP+ <=> Pyruvate + CO2 + NADPH + H+ (R00216, EC 1.1.1.40). Catalysed by malate dehydrogenase (oxaloacetate-decarboxylating)(NADP+): AXW84_18860.
  D-Ribose 5-phosphate <=> 5-Phospho-alpha-D-ribose 1-diphosphate. ATP + D-Ribose 5-phosphate <=> AMP + 5-Phospho-alpha-D-ribose 1-diphosphate (R01049, EC 2.7.6.1). Catalysed by ribose-phosphate pyrophosphokinase: AXW84_03940.
  2-Oxoglutarate <=> L-Glutamate. L-Glutamate + NADP+ + H2O <=> 2-Oxoglutarate + Ammonia + NADPH + H+ (R00248, EC 1.4.1.3). Catalysed by glutamate dehydrogenase (NAD(P)+): AXW84_20650.
  (Z)-But-2-ene-1,2,3-tricarboxylate <=> (2S,3R)-3-Hydroxybutane-1,2,3-tricarboxylate. (2S,3R)-3-Hydroxybutane-1,2,3-tricarboxylate <=> (Z)-But-2-ene-1,2,3-tricarboxylate + H2O (R04425, EC 4.2.1.99). Catalysed by aconitate hydratase A / 2-methylisocitrate dehydratase: AXW84_06410.
  Pyruvate => Acetyl-CoA. Pyruvate + CoA + NAD+ <=> Acetyl-CoA + CO2 + NADH + H+ (R00209, EC 1.2.1.104). Catalysed by pyruvate dehydrogenase E1 component subunit alpha: AXW84_21070; pyruvate dehydrogenase E1 component subunit beta: AXW84_10675; dihydrolipoyl dehydrogenase: AXW84_01595, AXW84_05650; pyruvate dehydrogenase E2 component (dihydrolipoyllysine-residue acetyltransferase): AXW84_14390.
  (S)-3-Hydroxybutanoyl-CoA <=> Acetoacetyl-CoA. (S)-3-Hydroxybutanoyl-CoA + NADP+ <=> Acetoacetyl-CoA + NADPH + H+ (R01976, EC 1.1.1.157). Catalysed by 3-hydroxybutyryl-CoA dehydrogenase: AXW84_08345, AXW84_14015.
  2-Oxoglutarate => Succinyl-CoA. 2-Oxoglutarate + CoA + NAD+ <=> Succinyl-CoA + CO2 + NADH + H+ (R08549, EC 1.2.1.105). Catalysed by 2-oxoglutarate dehydrogenase E1 component: AXW84_01580; dihydrolipoyl dehydrogenase: AXW84_01595, AXW84_05650; 2-oxoglutarate dehydrogenase E2 component (dihydrolipoamide succinyltransferase): AXW84_01585, AXW84_08715.
  alpha-D-Glucose 6-phosphate <=> beta-D-Fructose 6-phosphate (R02740, EC 5.3.1.9). Catalysed by transaldolase / glucose-6-phosphate isomerase: AXW84_10135.
  L-Serine => Ammonia + Pyruvate. L-Serine <=> Pyruvate + Ammonia (R00220, EC 4.3.1.17, 4.3.1.19). Catalysed by L-serine dehydratase: AXW84_09210, AXW84_19320; threonine dehydratase: AXW84_05010, AXW84_18925.
  D-Gluconic acid => 6-Phospho-D-gluconate. ATP + D-Gluconic acid <=> ADP + 6-Phospho-D-gluconate (R01737, EC 2.7.1.12). Catalysed by gluconokinase: AXW84_01000.
  Formaldehyde => Formate. Formaldehyde + NAD+ + H2O <=> Formate + NADH + H+ (R00604, EC 1.2.1.46). Catalysed by glutathione-independent formaldehyde dehydrogenase: AXW84_10255.
  Links beta-D-Glucose and D-Glucono-1,5-lactone. beta-D-Glucose + NAD+ <=> D-Glucono-1,5-lactone + NADH + H+ (R01520, EC 1.1.1.47). Catalysed by glucose 1-dehydrogenase: AXW84_13320.
  D-Glucono-1,5-lactone => D-Gluconic acid. D-Glucono-1,5-lactone + H2O <=> D-Gluconic acid (R01519, EC 3.1.1.17). Catalysed by gluconolactonase: AXW84_07900.
  Links beta-D-Glucose and D-Glucono-1,5-lactone. beta-D-Glucose + NADP+ <=> D-Glucono-1,5-lactone + NADPH + H+ (R01521, EC 1.1.1.47). Catalysed by glucose 1-dehydrogenase: AXW84_13320.

## Modules complete in this genome
  Cysteine biosynthesis, serine => cysteine (M00021)
  Citrate cycle, first carbon oxidation, oxaloacetate => 2-oxoglutarate (M00010)
  Glycolysis, core module involving three-carbon compounds (M00002)
  PRPP biosynthesis, ribose-5P => PRPP (M00005)
  Pentose phosphate pathway, non-oxidative phase, fructose-6P => ribose-5P (M00007)
  Glycine cleavage system (M00621)
  Pyruvate oxidation, pyruvate => acetyl-CoA (M00307)
